AGORA2 Porphyromonas gingivalis A7436, a genome-scale metabolic model of Porphyromonas gingivalis A7436: subsystems with one or two reactions
Reactions are grouped by the subsystem they have in other AGORA2 strains.

- 4-nitrophenyl phosphate(2-) + H2O -> H+ + phosphate + 4-Hydroxynitrobenzene, p-Nitrophenol in the cytoplasm. 4-Nitrophenyl phosphate phosphohydrolase (EC 3.1.3.1, 3.1.3.2, 3.1.3.41), encoded by Porphyromonas_gingivalis_A7436__.RAST.CDS.1164.
Subsystem: Aminobenzoate degradation

- D-ribulose 5-phosphate(2-) <-> D-Arabinose 5-phosphate in the cytoplasm. arabinose-5-phosphate isomerase (EC 5.3.1.13), encoded by Porphyromonas_gingivalis_A7436__.RAST.CDS.84.
Subsystem: Pentose and glucuronate interconversions

- 2 Acetyl-CoA <-> Acetoacetyl-CoA + CoA in the cytoplasm. Acetyl Coenzyme A C-Acetyltransferase (EC 2.3.1.9), no gene assigned.
- H2O + L-tryptophan <-> Indole + Ammonium + Pyruvate in the cytoplasm. Tryptophanase (L-tryptophan) (EC 4.1.99.1), no gene assigned.
Subsystem: Tryptophan metabolism

- L-cysteinylglycine + H2O -> L-cysteine + Glycine in the cytoplasm. Alanyl Aminopeptidase (Cys-Gly) (EC 3.4.11.1, 3.4.11.2, 3.4.11.23, 3.4.13.-, 3.4.13.18), encoded by Porphyromonas_gingivalis_A7436__.RAST.CDS.1954 or Porphyromonas_gingivalis_A7436__.RAST.CDS.140 or Porphyromonas_gingivalis_A7436__.RAST.CDS.1523.
- 2 Reduced glutathione + NADP+ <-> Oxidized glutathione + H+ + NADPH in the cytoplasm. glutathione disulfide reductase (EC 1.8.1.7), no gene assigned.
Subsystem: Glutathione metabolism

- L-aspartate + H+ -> beta-alanine + CO2 in the cytoplasm. Aspartate 1-Decarboxylase (EC 4.1.1.11, 4.1.1.15), encoded by Porphyromonas_gingivalis_A7436__.RAST.CDS.951.
Subsystem: Beta-alanine metabolism

- cholesterol [extracellular] <-> cholesterol [periplasm]. cholesterol diffusion extracellular to periplasm, no gene assigned.
- Pyridoxal 5-phosphate [extracellular] <-> Pyridoxal 5-phosphate [periplasm]. Pyridoxal 5-phosphate diffusion extracellular to periplasm, no gene assigned.
Subsystem: Transport, extracellular

- Formamide + H2O -> Formate + Ammonium in the cytoplasm. formamidase (EC 3.5.1.49), no gene assigned.
Subsystem: Glyoxylate and dicarboxylate metabolism

- dTTP + D-Glucose 1-phosphate + H+ -> dTDP-glucose(2-) + Diphosphate in the cytoplasm. Glucose-1-Phosphate Thymidylyltransferase (EC 2.7.7.24), encoded by Porphyromonas_gingivalis_A7436__.RAST.CDS.454.
- dTDP-glucose(2-) -> dTDP-4-dehydro-6-deoxy-alpha-D-glucose(2-) + H2O in the cytoplasm. DTDPglucose 4, 6-Dehydratase (EC 4.2.1.46), encoded by Porphyromonas_gingivalis_A7436__.RAST.CDS.457.
Subsystem: Nucleotide sugar metabolism

- L-Glutamyl-tRNA(Glu) + H+ + NADPH -> L-Glutamate 1-semialdehyde + NADP+ + tRNA (Glu) in the cytoplasm. glutamyl-tRNA reductase (EC 1.2.1.70), no gene assigned.
- ATP + L-glutamate + tRNA (Glu) -> AMP + L-Glutamyl-tRNA(Glu) + Diphosphate in the cytoplasm. Glutamyl-tRNA synthetase (EC 6.1.1.17), encoded by Porphyromonas_gingivalis_A7436__.RAST.CDS.451.
Subsystem: tRNA Charging

- GTP + H2O -> 7,8-dihydroneopterin 3-triphosphate(4-) + Formate + H+ in the cytoplasm. GTP Cyclohydrolase I (EC 3.5.4.16), encoded by Porphyromonas_gingivalis_A7436__.RAST.CDS.1438.
Subsystem: Tetrahydrobiopterin metabolism

- CO2 + H2O <-> H+ + Bicarbonate in the cytoplasm. Carboxylic Acid Dissociation (EC 4.2.1.1), no gene assigned.
Subsystem: Miscellaneous

- H+ + Oxaloacetate -> CO2 + Pyruvate in the cytoplasm. Oxaloacetate Decarboxylase (EC 1.1.1.38, 1.1.1.40, 4.1.1.-, 4.1.1.3), encoded by Porphyromonas_gingivalis_A7436__.RAST.CDS.247.
- ATP + D-glycerate -> 3-Phospho-D-glycerate + ADP + H+ in the cytoplasm. ATP:(R)-Glycerate 3-Phosphotransferase Ec:2.7.1.31, encoded by Porphyromonas_gingivalis_A7436__.RAST.CDS.1890 or Porphyromonas_gingivalis_A7436__.RAST.CDS.1888.
Subsystem: Unassigned

- H2O + Diphosphate -> H+ + 2 phosphate in the cytoplasm. Inorganic Diphosphatase (EC 3.6.1.1), no gene assigned.
- H2O + triphosphate(5-) -> H+ + phosphate + Diphosphate in the cytoplasm. Inorganic Triphosphatase (EC 3.6.1.25), no gene assigned.
Subsystem: Oxidative phosphorylation

- ATP + H2O + Selenide -> AMP + phosphate + Selenophosphate in the cytoplasm. Selenophosphate Synthase (EC 2.7.9.3), encoded by Porphyromonas_gingivalis_A7436__.RAST.CDS.1783.
Subsystem: Selenoamino acid metabolism

- 2 H+ + 2 superoxide -> Hydrogen peroxide + O2 in the cytoplasm. Superoxide Dismutase (EC 1.15.1.1), encoded by Porphyromonas_gingivalis_A7436__.RAST.CDS.474.
- Hydrogen peroxide + Reduced thioredoxin -> 2 H2O + Oxidized thioredoxin in the cytoplasm. hydrogen peroxide reductase (thioredoxin) (EC 1.11.1.7), encoded by Porphyromonas_gingivalis_A7436__.RAST.CDS.34 or Porphyromonas_gingivalis_A7436__.RAST.CDS.271.
Subsystem: ROS detoxification

- 2 H+ [periplasm] + NADH [cytoplasm] + NADP+ [cytoplasm] -> 2 H+ [cytoplasm] + NAD+ [cytoplasm] + NADPH [cytoplasm]. NAD(P) transhydrogenase, periplasmatic (EC 1.6.1.1), no gene assigned.
Subsystem: Drug metabolism

- H+ + NADPH + Oxidized thioredoxin <-> NADP+ + Reduced thioredoxin in the cytoplasm. Thioredoxin reductase (EC 1.8.1.9), encoded by Porphyromonas_gingivalis_A7436__.RAST.CDS.930.
Subsystem: Sulfur metabolism